A KEGG organism pathway
Organism: Teredinibacter turnerae (Prokaryotes > Bacteria > other Gammaproteobacteria > Teredinibacter) (part 1 of 2)
Derived from the reference map by orthology, which does not show that the pathway is active here.

Reaction sequence 1
Step 1: L-Aspartate <=> 4-Phospho-L-aspartate. ATP + L-Aspartate <=> ADP + 4-Phospho-L-aspartate (R00480, EC 2.7.2.4). Catalysed by aspartate kinase: TERTU_2810, TERTU_3379.
Step 2: 4-Phospho-L-aspartate <=> L-Aspartate 4-semialdehyde. L-Aspartate 4-semialdehyde + Orthophosphate + NADP+ <=> 4-Phospho-L-aspartate + NADPH + H+ (R02291, EC 1.2.1.11). Catalysed by aspartate-semialdehyde dehydrogenase: asd (TERTU_2499).
Step 3: L-Aspartate 4-semialdehyde <=> L-2,4-Diaminobutanoate. L-Glutamate + L-Aspartate 4-semialdehyde <=> 2-Oxoglutarate + L-2,4-Diaminobutanoate (R06977, EC 2.6.1.76). Catalysed by diaminobutyrate-2-oxoglutarate transaminase: TERTU_2000, ectB (TERTU_3381), TERTU_4006; L-2,4-diaminobutyrate transaminase: TERTU_2357.
Step 4: L-2,4-Diaminobutanoate <=> N(gamma)-Acetyldiaminobutyrate. L-2,4-Diaminobutanoate + Acetyl-CoA <=> N(gamma)-Acetyldiaminobutyrate + CoA (R06978, EC 2.3.1.178). Catalysed by L-2,4-diaminobutyric acid acetyltransferase: ectA (TERTU_3382).
Step 5: N(gamma)-Acetyldiaminobutyrate <=> Ectoine. N(gamma)-Acetyldiaminobutyrate <=> H2O + Ectoine (R06979, EC 4.2.1.108). Catalysed by L-ectoine synthase: ectC (TERTU_3380).

Reaction sequence 2
Step 1: D-Fructose 6-phosphate + D-Glyceraldehyde 3-phosphate <=> D-Erythrose 4-phosphate + D-Xylulose 5-phosphate (R01067, EC 2.2.1.1). Catalysed by transketolase: tkt (TERTU_3970).
Step 2: D-Erythrose 4-phosphate + D-Fructose 6-phosphate <=> Sedoheptulose 7-phosphate + D-Glyceraldehyde 3-phosphate. Sedoheptulose 7-phosphate + D-Glyceraldehyde 3-phosphate <=> D-Erythrose 4-phosphate + D-Fructose 6-phosphate (R08575, EC 2.2.1.2). Catalysed by transaldolase: tal (TERTU_2586).
Step 3: Sedoheptulose 7-phosphate + D-Glyceraldehyde 3-phosphate <=> D-Ribose 5-phosphate + D-Xylulose 5-phosphate (R01641, EC 2.2.1.1). Catalysed by transketolase: tkt.
Step 4: D-Xylulose 5-phosphate <=> D-Ribulose 5-phosphate. D-Ribulose 5-phosphate <=> D-Xylulose 5-phosphate (R01529, EC 5.1.3.1). Catalysed by ribulose-phosphate 3-epimerase: rpe (TERTU_3138).
Step 5: D-Ribulose 5-phosphate <=> D-Ribose 5-phosphate. D-Ribose 5-phosphate <=> D-Ribulose 5-phosphate (R01056, EC 5.3.1.6). Catalysed by ribose 5-phosphate isomerase A: rpiA (TERTU_0392).

Reaction sequence 3
Step 1: Carbazole <=> 2'-Aminobiphenyl-2,3-diol. Carbazole + Oxygen + NADH + H+ <=> 2'-Aminobiphenyl-2,3-diol + NAD+ (R05414, EC 1.14.12.22). Catalysed by carbazole 1,9a-dioxygenase: TERTU_1259. Alternatively: Carbazole + NADPH + H+ + Oxygen <=> 2'-Aminobiphenyl-2,3-diol + NADP+ (R09512, EC 1.14.12.22). Catalysed by carbazole 1,9a-dioxygenase: TERTU_1259.
Step 2: 2'-Aminobiphenyl-2,3-diol <=> 2-Hydroxy-6-oxo-(2'-aminophenyl)-hexa-2,4-dienoate. 2'-Aminobiphenyl-2,3-diol + Oxygen <=> 2-Hydroxy-6-oxo-(2'-aminophenyl)-hexa-2,4-dienoate (R05415, EC 1.13.11.-). Catalysed by 2'-aminobiphenyl-2,3-diol 1,2-dioxygenase, small subunit: TERTU_1261; 2'-aminobiphenyl-2,3-diol 1,2-dioxygenase, large subunit: TERTU_1262.
Step 3: 2-Hydroxy-6-oxo-(2'-aminophenyl)-hexa-2,4-dienoate <=> 2-Hydroxy-2,4-pentadienoate + Anthranilate. 2-Hydroxy-6-oxo-(2'-aminophenyl)-hexa-2,4-dienoate + H2O <=> 2-Hydroxy-2,4-pentadienoate + Anthranilate (R05365, EC 3.7.1.13). Catalysed by 2-hydroxy-6-oxo-6-(2'-aminophenyl)hexa-2,4-dienoate hydrolase: TERTU_1260.

Reaction sequence 4
Step 1: Acetyl-CoA <=> Acetyl phosphate. Acetyl-CoA + Orthophosphate <=> CoA + Acetyl phosphate (R00230, EC 2.3.1.8). Catalysed by phosphate acetyltransferase: TERTU_2846.
Step 2: Acetyl phosphate <=> Acetate. ATP + Acetate <=> ADP + Acetyl phosphate (R00315, EC 2.7.2.1). Catalysed by acetate kinase: ackA (TERTU_2847).

Reaction sequence 5
Step 1: Phosphoenolpyruvate + CO2 <=> Oxaloacetate. Orthophosphate + Oxaloacetate <=> H2O + Phosphoenolpyruvate + CO2 (R00345, EC 4.1.1.31). Catalysed by phosphoenolpyruvate carboxylase: ppc (TERTU_0565).
Step 2: Oxaloacetate <=> (S)-Malate. (S)-Malate + NAD+ <=> Oxaloacetate + NADH + H+ (R00342, EC 1.1.1.37). Catalysed by malate dehydrogenase: TERTU_1732.

Reaction sequence 6 (genes listed for only part of it)
Step 1: beta-D-Glucose 6-phosphate <=> D-Glucono-1,5-lactone 6-phosphate. beta-D-Glucose 6-phosphate + NADP+ <=> D-Glucono-1,5-lactone 6-phosphate + NADPH + H+ (R02736, EC 1.1.1.363, 1.1.1.49). Catalysed by glucose-6-phosphate 1-dehydrogenase: zwf (TERTU_2711). Alternatively: beta-D-Glucose 6-phosphate + NAD+ <=> D-Glucono-1,5-lactone 6-phosphate + NADH + H+ (R10907, EC 1.1.1.363). Catalysed by glucose-6-phosphate 1-dehydrogenase: zwf.
Step 2: D-Glucono-1,5-lactone 6-phosphate <=> 6-Phospho-D-gluconate. Reaction R02035. No gene is listed for this step.
Step 3: 6-Phospho-D-gluconate <=> D-Ribulose 5-phosphate. 6-Phospho-D-gluconate + NADP+ <=> D-Ribulose 5-phosphate + CO2 + NADPH + H+ (R01528, EC 1.1.1.44). Catalysed by 6-phosphogluconate dehydrogenase: gnd (TERTU_0484). Alternatively: 6-Phospho-D-gluconate + NAD+ <=> D-Ribulose 5-phosphate + CO2 + NADH + H+ (R10221, EC 1.1.1.343). Catalysed by 6-phosphogluconate dehydrogenase: gnd.
Step 4: D-Ribulose 5-phosphate <=> D-Xylulose 5-phosphate. Reaction R01529 (rpe), as in step 4 of reaction sequence 2.
Step 5: From the product of step 3: D-Ribulose 5-phosphate <=> D-Ribose 5-phosphate. Reaction R01056 (rpiA), as in step 5 of reaction sequence 2.
Step 6: D-Ribose 5-phosphate + D-Xylulose 5-phosphate <=> Sedoheptulose 7-phosphate + D-Glyceraldehyde 3-phosphate. Reaction R01641 (tkt), as in step 3 of reaction sequence 2.
Step 7: Sedoheptulose 7-phosphate + D-Glyceraldehyde 3-phosphate <=> D-Erythrose 4-phosphate + D-Fructose 6-phosphate. Reaction R08575 (tal), as in step 2 of reaction sequence 2.
Step 8: D-Erythrose 4-phosphate + D-Xylulose 5-phosphate <=> D-Fructose 6-phosphate + D-Glyceraldehyde 3-phosphate. Reaction R01067 (tkt), as in step 1 of reaction sequence 2.
Step 9: D-Fructose 6-phosphate <=> alpha-D-Glucose 6-phosphate. alpha-D-Glucose 6-phosphate <=> D-Fructose 6-phosphate (R13199, EC 5.3.1.9). Catalysed by glucose-6-phosphate isomerase: pgi (TERTU_0957).
Step 10: alpha-D-Glucose 6-phosphate <=> beta-D-Glucose 6-phosphate (R02739, EC 5.1.3.15, 5.3.1.9). Catalysed by glucose-6-phosphate 1-epimerase: TERTU_2606; glucose-6-phosphate isomerase: pgi.

Reaction sequence 7 (genes listed for only part of it)
Step 1: CO2 + D-Ribulose 1,5-bisphosphate <=> 3-Phospho-D-glycerate. Reaction R00024. No gene is listed for this step.
Step 2: 3-Phospho-D-glycerate <=> 3-Phospho-D-glyceroyl phosphate. ATP + 3-Phospho-D-glycerate <=> ADP + 3-Phospho-D-glyceroyl phosphate (R01512, EC 2.7.2.3). Catalysed by phosphoglycerate kinase: pgk (TERTU_3969).
Step 3: 3-Phospho-D-glyceroyl phosphate <=> D-Glyceraldehyde 3-phosphate. D-Glyceraldehyde 3-phosphate + Orthophosphate + NAD+ <=> 3-Phospho-D-glyceroyl phosphate + NADH + H+ (R01061, EC 1.2.1.12). Catalysed by glyceraldehyde 3-phosphate dehydrogenase (phosphorylating): gap (TERTU_2710).
Step 4: D-Glyceraldehyde 3-phosphate <=> Glycerone phosphate (R01015, EC 5.3.1.1). Catalysed by triosephosphate isomerase (TIM): tpiA (TERTU_3261).
Step 5: D-Glyceraldehyde 3-phosphate + Glycerone phosphate <=> D-Fructose 1,6-bisphosphate. D-Fructose 1,6-bisphosphate <=> Glycerone phosphate + D-Glyceraldehyde 3-phosphate (R01068, EC 4.1.2.13). Catalysed by fructose-bisphosphate aldolase, class II: fbaA (TERTU_0959).
Step 6: D-Fructose 1,6-bisphosphate <=> D-Fructose 6-phosphate. D-Fructose 1,6-bisphosphate + H2O <=> D-Fructose 6-phosphate + Orthophosphate (R00762, EC 3.1.3.11). Catalysed by fructose-1,6-bisphosphatase I: fbp (TERTU_2731).
Step 7: D-Fructose 6-phosphate + D-Glyceraldehyde 3-phosphate <=> D-Erythrose 4-phosphate + D-Xylulose 5-phosphate. Reaction R01067 (tkt), as in step 1 of reaction sequence 2.
Step 8: D-Erythrose 4-phosphate + Glycerone phosphate <=> Sedoheptulose 1,7-bisphosphate. Sedoheptulose 1,7-bisphosphate <=> Glycerone phosphate + D-Erythrose 4-phosphate (R01829, EC 4.1.2.13). Catalysed by fructose-bisphosphate aldolase, class II: fbaA.
Step 9: From the product of step 7: D-Erythrose 4-phosphate + D-Fructose 6-phosphate <=> Sedoheptulose 7-phosphate + D-Glyceraldehyde 3-phosphate. Reaction R08575 (tal), as in step 2 of reaction sequence 2.
Step 10: From the product of step 8: Sedoheptulose 1,7-bisphosphate <=> Sedoheptulose 7-phosphate. Reaction R01845. No gene is listed for this step.
Step 11: Sedoheptulose 7-phosphate + D-Glyceraldehyde 3-phosphate <=> D-Ribose 5-phosphate + D-Xylulose 5-phosphate. Reaction R01641 (tkt), as in step 3 of reaction sequence 2.
Step 12: D-Ribose 5-phosphate <=> D-Ribulose 5-phosphate. Reaction R01056 (rpiA), as in step 5 of reaction sequence 2.
Step 13: From the product of step 11: D-Xylulose 5-phosphate <=> D-Ribulose 5-phosphate. Reaction R01529 (rpe), as in step 4 of reaction sequence 2.
Step 14: D-Ribulose 5-phosphate <=> D-Ribulose 1,5-bisphosphate. Reaction R01523. No gene is listed for this step.

Reaction sequence 8 (genes listed for only part of it)
Step 1: Acetyl-CoA <=> Pyruvate. 2 Reduced ferredoxin + Acetyl-CoA + CO2 + 2 H+ <=> 2 Oxidized ferredoxin + Pyruvate + CoA (R01196, EC 1.2.7.1). Catalysed by pyruvate-ferredoxin/flavodoxin oxidoreductase: nifJ (TERTU_3494). Alternatively: Pyruvate + CoA + Oxidized flavodoxin <=> Acetyl-CoA + CO2 + Reduced flavodoxin (R10866, EC 1.2.8.1). Catalysed by pyruvate-ferredoxin/flavodoxin oxidoreductase: nifJ.
Step 2: Pyruvate <=> Phosphoenolpyruvate. Reaction R00199 or R00206. No gene is listed for this step.
Step 3: Phosphoenolpyruvate <=> Oxaloacetate. Reaction R00345 (ppc), as in step 1 of reaction sequence 5.
Step 4: Oxaloacetate <=> (S)-Malate. Reaction R00342 (TERTU_1732), as in step 2 of reaction sequence 5.
Step 5: (S)-Malate <=> Fumarate. (S)-Malate <=> Fumarate + H2O (R01082, EC 4.2.1.2). Catalysed by fumarate hydratase, class I: TERTU_3017; fumarate hydratase, class II: TERTU_3095.
Step 6: Fumarate <=> Succinate. Quinone + Succinate <=> Hydroquinone + Fumarate (R02164, EC 1.3.5.1). Catalysed by succinate dehydrogenase flavoprotein subunit: TERTU_3685; succinate dehydrogenase flavoprotein subunit: sdhA (TERTU_2524); succinate dehydrogenase iron-sulfur subunit: TERTU_2523; succinate dehydrogenase cytochrome b subunit: sdhC (TERTU_2526); succinate dehydrogenase membrane anchor subunit: sdhD (TERTU_2525); succinate dehydrogenase iron-sulfur subunit: TERTU_3684; succinate dehydrogenase subunit C: TERTU_3686.
Step 7: Succinate <=> Succinyl-CoA. ATP + Succinate + CoA <=> ADP + Orthophosphate + Succinyl-CoA (R00405, EC 6.2.1.5). Catalysed by succinyl-CoA synthetase alpha subunit: TERTU_2518; succinyl-CoA synthetase beta subunit: TERTU_2519.
Step 8: Succinyl-CoA <=> 2-Oxoglutarate. Reaction R01197. No gene is listed for this step.
Step 9: 2-Oxoglutarate <=> Isocitrate. Isocitrate + NADP+ <=> 2-Oxoglutarate + CO2 + NADPH + H+ (R00267, EC 1.1.1.42). Catalysed by isocitrate dehydrogenase: TERTU_1960.
Step 10: Isocitrate <=> cis-Aconitate. Isocitrate <=> cis-Aconitate + H2O (R01900, EC 4.2.1.3). Catalysed by aconitate hydratase: acnA (TERTU_3094); aconitate hydratase 2 / 2-methylisocitrate dehydratase: acnB (TERTU_1899).
Step 11: cis-Aconitate <=> Citrate. Citrate <=> cis-Aconitate + H2O (R01325, EC 4.2.1.3). Catalysed by aconitate hydratase: acnA; aconitate hydratase 2 / 2-methylisocitrate dehydratase: acnB.
Step 12: Citrate <=> (3S)-Citryl-CoA. Reaction R01322. No gene is listed for this step.
Step 13: (3S)-Citryl-CoA <=> Oxaloacetate + Acetyl-CoA. Reaction R00354. No gene is listed for this step.

Reaction sequence 9
Step 1: Sulfate <=> Adenylyl sulfate. ATP + Sulfate <=> Diphosphate + Adenylyl sulfate (R00529, EC 2.7.7.4). Catalysed by bifunctional enzyme CysN/CysC: cysN_2 (TERTU_4319); sulfate adenylyltransferase subunit 1: cysN_1 (TERTU_1387); sulfate adenylyltransferase subunit 2: cysD_1 (TERTU_1385), cysD_2 (TERTU_4320).
Step 2: Adenylyl sulfate <=> 3'-Phosphoadenylyl sulfate. ATP + Adenylyl sulfate <=> ADP + 3'-Phosphoadenylyl sulfate (R00509, EC 2.7.1.25). Catalysed by bifunctional enzyme CysN/CysC: cysN_2.
Step 3: 3'-Phosphoadenylyl sulfate <=> Sulfite. Thioredoxin + 3'-Phosphoadenylyl sulfate <=> Thioredoxin disulfide + Sulfite + Adenosine 3',5'-bisphosphate (R02021, EC 1.8.4.8). Catalysed by phosphoadenosine phosphosulfate reductase: TERTU_1744.
Step 4: Sulfite <=> Hydrogen sulfide. Hydrogen sulfide + 3 NADP+ + 3 H2O <=> Sulfite + 3 NADPH + 3 H+ (R00858, EC 1.8.1.2). Catalysed by sulfite reductase (NADPH) hemoprotein beta-component: TERTU_2120.

Reaction sequence 10 (genes listed for only part of it)
Step 1: D-Gluconic acid <=> 2-Dehydro-3-deoxy-D-gluconate. Reaction R01538. No gene is listed for this step.
Step 2: 2-Dehydro-3-deoxy-D-gluconate <=> 2-Dehydro-3-deoxy-6-phospho-D-gluconate. ATP + 2-Dehydro-3-deoxy-D-gluconate <=> ADP + 2-Dehydro-3-deoxy-6-phospho-D-gluconate (R01541, EC 2.7.1.45). Catalysed by 2-dehydro-3-deoxygluconokinase: TERTU_0894, TERTU_0897.
Step 3: 2-Dehydro-3-deoxy-6-phospho-D-gluconate <=> D-Glyceraldehyde 3-phosphate + Pyruvate (R05605, EC 4.1.2.14). Catalysed by 2-dehydro-3-deoxyphosphogluconate aldolase / (4S)-4-hydroxy-2-oxoglutarate aldolase: TERTU_0896.
Step 4: D-Glyceraldehyde 3-phosphate <=> 3-Phospho-D-glyceroyl phosphate. Reaction R01061 (gap), as in step 3 of reaction sequence 7.
Step 5: 3-Phospho-D-glyceroyl phosphate <=> 3-Phospho-D-glycerate. Reaction R01512 (pgk), as in step 2 of reaction sequence 7.

Reaction sequence 11
Step 1: Nitrate <=> Nitrite. Nitrite + Acceptor + H2O <=> Nitrate + Reduced acceptor (R00798, EC 1.7.99.-). Catalysed by assimilatory nitrate reductase catalytic subunit: TERTU_4691.
Step 2: Nitrite <=> Ammonia. Ammonia + 3 NAD+ + 2 H2O <=> Nitrite + 3 NADH + 3 H+ (R00787, EC 1.7.1.15, 1.7.1.4). Catalysed by nitrite reductase (NADH) large subunit: nirB (TERTU_2948); nitrite reductase (NADH) small subunit: nirD (TERTU_2947); nitrite reductase [NAD(P)H] large subunit: TERTU_4690. Alternatively: Ammonia + 3 NADP+ + 2 H2O <=> Nitrite + 3 NADPH + 3 H+ (R00789, EC 1.7.1.4). Catalysed by nitrite reductase [NAD(P)H] large subunit: TERTU_4690.

Further reactions
  Acetyl-CoA <=> Malonyl-CoA. ATP + Acetyl-CoA + HCO3- <=> ADP + Orthophosphate + Malonyl-CoA (R00742, EC 6.4.1.2). Catalysed by acetyl-CoA carboxylase, biotin carboxylase subunit: accC (TERTU_3080); acetyl-CoA carboxylase carboxyl transferase subunit alpha: accA (TERTU_1077); acetyl-CoA carboxylase carboxyl transferase subunit beta: accD (TERTU_2493); acetyl-CoA carboxylase biotin carboxyl carrier protein: accB (TERTU_3079).
  3-Hydroxypropionyl-CoA <=> Propenoyl-CoA. 3-Hydroxypropionyl-CoA <=> Propenoyl-CoA + H2O (R03045, EC 4.2.1.17). Catalysed by 3-hydroxyacyl-CoA dehydrogenase / enoyl-CoA hydratase / 3-hydroxybutyryl-CoA epimerase / enoyl-CoA isomerase: fadB (TERTU_1620).
  Crotonoyl-CoA <=> (S)-3-Hydroxybutanoyl-CoA. (S)-3-Hydroxybutanoyl-CoA <=> Crotonoyl-CoA + H2O (R03026, EC 4.2.1.17). Catalysed by 3-hydroxyacyl-CoA dehydrogenase / enoyl-CoA hydratase / 3-hydroxybutyryl-CoA epimerase / enoyl-CoA isomerase: fadB.
  (S)-3-Hydroxybutanoyl-CoA <=> Acetoacetyl-CoA. (S)-3-Hydroxybutanoyl-CoA + NAD+ <=> Acetoacetyl-CoA + NADH + H+ (R01975, EC 1.1.1.35). Catalysed by 3-hydroxyacyl-CoA dehydrogenase / enoyl-CoA hydratase / 3-hydroxybutyryl-CoA epimerase / enoyl-CoA isomerase: fadB.
  Acetoacetyl-CoA <=> Acetyl-CoA. 2 Acetyl-CoA <=> CoA + Acetoacetyl-CoA (R00238, EC 2.3.1.16, 2.3.1.9). Catalysed by acetyl-CoA C-acetyltransferase: TERTU_3669; acetyl-CoA acyltransferase: fadA (TERTU_1621).
  2-Hydroxy-2,4-pentadienoate <=> 4-Hydroxy-2-oxopentanoate. 2-Hydroxy-2,4-pentadienoate + H2O <=> 4-Hydroxy-2-oxopentanoate (R02601, EC 4.2.1.80). Catalysed by 2-keto-4-pentenoate hydratase: TERTU_1258.
  4-Hydroxy-2-oxopentanoate <=> Pyruvate + Acetaldehyde. Acetaldehyde + Pyruvate <=> 4-Hydroxy-2-oxopentanoate (R00750, EC 4.1.3.39). Catalysed by 4-hydroxy-2-oxovalerate/4-hydroxy-2-oxohexanoate aldolase: dmpG (TERTU_1283).
  Acetaldehyde <=> Acetyl-CoA. Acetaldehyde + CoA + NAD+ <=> Acetyl-CoA + NADH + H+ (R00228, EC 1.2.1.10). Catalysed by acetaldehyde dehydrogenase: TERTU_0505; acetaldehyde/propanal dehydrogenase: TERTU_1282.
  4-Hydroxy-2-oxohexanoic acid <=> Pyruvate + Propanal. Propanal + Pyruvate <=> 4-Hydroxy-2-oxohexanoic acid (R05298, EC 4.1.3.43). Catalysed by 4-hydroxy-2-oxovalerate/4-hydroxy-2-oxohexanoate aldolase: dmpG.
  Propanal <=> Propanoyl-CoA. Propanal + NAD+ + CoA <=> Propanoyl-CoA + NADH + H+ (R09097, EC 1.2.1.87). Catalysed by acetaldehyde/propanal dehydrogenase: TERTU_1282.
  Acetoacetyl-CoA <=> (R)-3-Hydroxybutanoyl-CoA. (R)-3-Hydroxybutanoyl-CoA + NADP+ <=> Acetoacetyl-CoA + NADPH + H+ (R01977, EC 1.1.1.36). Catalysed by acetoacetyl-CoA reductase: phbB (TERTU_2753).
  Oxaloacetate + Acetyl-CoA <=> Citrate. Citrate + CoA <=> Acetyl-CoA + H2O + Oxaloacetate (R00351, EC 2.3.3.1). Catalysed by citrate synthase: gltA (TERTU_2529).
  Isocitrate <=> Oxalosuccinate. Isocitrate + NADP+ <=> Oxalosuccinate + NADPH + H+ (R01899, EC 1.1.1.42). Catalysed by isocitrate dehydrogenase: TERTU_1960.
  Oxalosuccinate <=> 2-Oxoglutarate. Oxalosuccinate <=> 2-Oxoglutarate + CO2 (R00268, EC 1.1.1.42). Catalysed by isocitrate dehydrogenase: TERTU_1960.
  2-Oxoglutarate <=> L-Glutamate. L-Glutamate + NADP+ + H2O <=> 2-Oxoglutarate + Ammonia + NADPH + H+ (R00248, EC 1.4.1.13). Catalysed by glutamate synthase (NADPH) large chain: TERTU_0759, TERTU_3576; glutamate synthase (NADPH) small chain: TERTU_0760, TERTU_3575.
  5-Oxopentanoate <=> Glutarate. 5-Oxopentanoate + NAD+ + H2O <=> Glutarate + NADH + H+ (R02401, EC 1.2.1.20). Catalysed by succinate-semialdehyde dehydrogenase / glutarate-semialdehyde dehydrogenase: TERTU_4004.
  (R)-2-Hydroxyglutarate <=> 2-Oxoglutarate (R13036, EC 1.1.-.-). Catalysed by (R)-2-hydroxyglutarate dehydrogenase: TERTU_2954.
  Glycine <=> L-Serine. 5,10-Methylenetetrahydrofolate + Glycine + H2O <=> Tetrahydrofolate + L-Serine (R00945, EC 2.1.2.1). Catalysed by glycine hydroxymethyltransferase: glyA (TERTU_3707).
  2-Phospho-D-glycerate <=> Phosphoenolpyruvate. 2-Phospho-D-glycerate <=> Phosphoenolpyruvate + H2O (R00658, EC 4.2.1.11). Catalysed by enolase 1/2/3: eno (TERTU_2849).
  5-Carboxy-2-pentenoyl-CoA <=> (3S)-3-Hydroxyadipyl-CoA. 5-Carboxy-2-pentenoyl-CoA + H2O <=> (3S)-3-Hydroxyadipyl-CoA (R06942, EC 4.2.1.17). Catalysed by 3-hydroxyacyl-CoA dehydrogenase / enoyl-CoA hydratase / 3-hydroxybutyryl-CoA epimerase / enoyl-CoA isomerase: fadB.
  (3S)-3-Hydroxyadipyl-CoA <=> 3-Oxoadipyl-CoA. (3S)-3-Hydroxyadipyl-CoA + NAD+ <=> 3-Oxoadipyl-CoA + NADH + H+ (R06941, EC 1.1.1.35). Catalysed by 3-hydroxyacyl-CoA dehydrogenase / enoyl-CoA hydratase / 3-hydroxybutyryl-CoA epimerase / enoyl-CoA isomerase: fadB.
  3-Oxoadipyl-CoA <=> Succinyl-CoA. Succinyl-CoA + Acetyl-CoA <=> CoA + 3-Oxoadipyl-CoA (R00829, EC 2.3.1.16). Catalysed by acetyl-CoA acyltransferase: fadA.
  Acetate <=> Acetyl-CoA. ATP + Acetate + CoA <=> AMP + Diphosphate + Acetyl-CoA (R00235, EC 6.2.1.1). Catalysed by acetyl-CoA synthetase: acsA (TERTU_0557).
  10-Formyltetrahydrofolate <=> 5,10-Methenyltetrahydrofolate. 5,10-Methenyltetrahydrofolate + H2O <=> 10-Formyltetrahydrofolate + H+ (R01655, EC 3.5.4.9). Catalysed by methylenetetrahydrofolate dehydrogenase (NADP+) / methenyltetrahydrofolate cyclohydrolase: folD (TERTU_1926).
  5,10-Methenyltetrahydrofolate <=> 5,10-Methylenetetrahydrofolate. 5,10-Methylenetetrahydrofolate + NADP+ <=> 5,10-Methenyltetrahydrofolate + NADPH (R01220, EC 1.5.1.5). Catalysed by methylenetetrahydrofolate dehydrogenase (NADP+) / methenyltetrahydrofolate cyclohydrolase: folD.
  5,10-Methylenetetrahydrofolate <=> 5-Methyltetrahydrofolate. 5-Methyltetrahydrofolate + NAD+ <=> 5,10-Methylenetetrahydrofolate + NADH + H+ (R07168, EC 1.5.1.54). Catalysed by methylenetetrahydrofolate reductase (NADH): metF (TERTU_3978).
  (2R)-O-Phospho-3-sulfolactate <=> (2R)-3-Sulfolactate. (2R)-O-Phospho-3-sulfolactate + H2O <=> (2R)-3-Sulfolactate + Orthophosphate (R05789, EC 3.1.3.71). Catalysed by 2-phosphosulfolactate phosphatase: TERTU_0169.
  (2R)-3-Sulfolactate <=> 3-Sulfopyruvate. (2R)-3-Sulfolactate + NAD+ <=> 3-Sulfopyruvate + NADH + H+ (R07136, EC 1.1.1.37). Catalysed by malate dehydrogenase: TERTU_1732.
  D-Galacturonate <=> D-Tagaturonate (R01983, EC 5.3.1.12). Catalysed by glucuronate isomerase: uxaC (TERTU_0898).
  D-Fructose 6-phosphate <=> D-Fructose 1,6-bisphosphate. ATP + D-Fructose 6-phosphate <=> ADP + D-Fructose 1,6-bisphosphate (R00756, EC 2.7.1.11). Catalysed by 6-phosphofructokinase 1: pfkA (TERTU_0635).
  Oxaloacetate <=> Phosphoenolpyruvate. ATP + Oxaloacetate <=> ADP + Phosphoenolpyruvate + CO2 (R00341, EC 4.1.1.49). Catalysed by phosphoenolpyruvate carboxykinase (ATP): pckA (TERTU_1174).
  (S)-Malate <=> Pyruvate + CO2. (S)-Malate + NADP+ <=> Pyruvate + CO2 + NADPH + H+ (R00216, EC 1.1.1.40). Catalysed by malate dehydrogenase (oxaloacetate-decarboxylating)(NADP+): TERTU_1358.
  3-(Methylthio)propanoyl-CoA <=> 3-(Methylthio)acryloyl-CoA. 3-(Methylthio)propanoyl-CoA + Acceptor <=> 3-(Methylthio)acryloyl-CoA + Reduced acceptor (R11130, EC 1.3.99.41). Catalysed by 3-(methylsulfanyl)propanoyl-CoA dehydrogenase: TERTU_0498, TERTU_1889.
  Salicylate <=> 2,5-Dihydroxybenzoate. Salicylate + NADH + Oxygen + H+ <=> 2,5-Dihydroxybenzoate + NAD+ + H2O (R07709, EC 1.14.13.172). Catalysed by salicylate 5-hydroxylase large subunit: TERTU_1474; salicylate 5-hydroxylase small subunit: TERTU_1475.
  Salicylate <=> 2,5-Dihydroxybenzoate. Salicylate + NADPH + Oxygen + H+ <=> 2,5-Dihydroxybenzoate + NADP+ + H2O (R07710, EC 1.14.13.172). Catalysed by salicylate 5-hydroxylase large subunit: TERTU_1474; salicylate 5-hydroxylase small subunit: TERTU_1475.
  (Z)-But-2-ene-1,2,3-tricarboxylate <=> (2S,3R)-3-Hydroxybutane-1,2,3-tricarboxylate. (2S,3R)-3-Hydroxybutane-1,2,3-tricarboxylate <=> (Z)-But-2-ene-1,2,3-tricarboxylate + H2O (R04425, EC 4.2.1.99). Catalysed by aconitate hydratase 2 / 2-methylisocitrate dehydratase: acnB; aconitate hydratase A / 2-methylisocitrate dehydratase: acnA.
  Acetylene <=> Ethylene. Acetylene + Reduced ferredoxin + 2 H+ + ATP + H2O <=> Ethylene + Oxidized ferredoxin + ADP + Orthophosphate (R05496, EC 1.18.6.1). Catalysed by nitrogenase molybdenum-iron protein alpha chain: nifD (TERTU_1538); nitrogenase iron protein NifH: nifH (TERTU_1537); nitrogenase molybdenum-iron protein beta chain: nifK (TERTU_1539).
  (S)-Malate <=> Glyoxylate. (S)-Malate + CoA <=> Acetyl-CoA + H2O + Glyoxylate (R00472, EC 2.3.3.9). Catalysed by malate synthase: TERTU_0339.
  Pyruvate <=> Phosphoenolpyruvate. ATP + Pyruvate <=> ADP + Phosphoenolpyruvate (R00200, EC 2.7.1.40). Catalysed by pyruvate kinase: TERTU_1841, pyk (TERTU_2784).
  Pyruvate <=> Acetyl-CoA. Pyruvate + CoA + NAD+ <=> Acetyl-CoA + CO2 + NADH + H+ (R00209, EC 1.2.1.104). Catalysed by pyruvate dehydrogenase E1 component: aceE (TERTU_1029); dihydrolipoyl dehydrogenase: lpdA (TERTU_2520); pyruvate dehydrogenase E2 component (dihydrolipoyllysine-residue acetyltransferase): aceF (TERTU_1030).
  Pyruvate <=> Acetyl-CoA. Acetyl-CoA + Formate <=> CoA + Pyruvate (R00212, EC 2.3.1.54). Catalysed by formate C-acetyltransferase: pflB (TERTU_0382).

The pathway described above: Microbial metabolism in diverse environments - Teredinibacter turnerae
KEGG pathway ttu01120
Class: Pathway map
